SRR9275272.asm1 (Gibbons-Lab/2021_microbiome_course_data): Sterol Biosynthesis
Organism: an organism or community that the file does not name
4 reactions and 1 gene.
The model file names no subsystems; reactions are grouped by the subsystem or pathway that their identifiers have in BiGG, VMH, KEGG or MetaCyc, so a group may be only a fragment of its pathway.

1. Hydroxymethylglutaryl CoA reductase (HMGCOAR), EC 1.1.1.34
   CoA + R Mevalonate + 2 NADP+ ⇌ 2 H+ + Hydroxymethylglutaryl CoA + 2 NADPH  (cytosol)

2. Mevalonate kinase  atp (MEVK1), EC 2.7.1.36
   ATP + R Mevalonate → R 5 Phosphomevalonate + ADP + H+  (cytosol)
   Genes: k141_61_385

3. Phosphomevalonate kinase (PMEVK), EC 2.7.4.2
   R 5 Phosphomevalonate + ATP → R 5 Diphosphomevalonate + ADP  (cytosol)

4. Diphosphomevalonate decarboxylase (DPMVD), EC 4.1.1.33
   R 5 Diphosphomevalonate + ATP → ADP + CO2 + Isopentenyl diphosphate + Phosphate  (cytosol)